AGORA2 Staphylococcus aureus M1322: Pentose phosphate pathway
Organism: Staphylococcus aureus M1322
20 reactions and 19 genes.

1. Deoxyribokinase, EC 2.7.1.15
   ATP + 2-deoxy-D-ribose => 2-deoxy-D-ribose 5-phosphate(2-) + ADP + H+  (cytosol)
   Genes: U7U_RS14335

2. 2-Deoxy-D-ribose-5-phosphate acetaldehyde-lyase, EC 4.1.2.4
   2-deoxy-D-ribose 5-phosphate(2-) <=> Acetaldehyde + Glyceraldehyde 3-phosphate  (cytosol)
   Genes: U7U_RS13695 or U7U_RS10230

3. Transaldolase, EC 2.2.1.2
   Glyceraldehyde 3-phosphate + Sedoheptulose 7-phosphate <=> D-Erythrose 4-phosphate + D-Fructose 6-phosphate  (cytosol)
   Genes: 1158488.3.888_41.peg

4. Sedoheptulose 1,7-bisphosphate D-glyceraldehyde-3-phosphate-lyase, EC 4.1.2.13
   Sedoheptulose 1,7-bisphosphate <=> Dihydroxyacetone phosphate + D-Erythrose 4-phosphate  (cytosol)
   Genes: U7U_RS10170 or U7U_RS12525

5. Transketolase, EC 2.2.1.1
   D-Erythrose 4-phosphate + D-xylulose 5-phosphate(2-) <=> D-Fructose 6-phosphate + Glyceraldehyde 3-phosphate  (cytosol)
   Genes: 1158488.3.456_42.peg

6. Transketolase, EC 2.2.1.1
   alpha-D-Ribose 5-phosphate + D-xylulose 5-phosphate(2-) <=> Glyceraldehyde 3-phosphate + Sedoheptulose 7-phosphate  (cytosol)
   Genes: 1158488.3.456_42.peg

7. ATPSedoheptulose 7-phosphate 1-phosphotransferase, EC 2.7.1.11
   ATP + Sedoheptulose 7-phosphate => ADP + H+ + Sedoheptulose 1,7-bisphosphate  (cytosol)
   Genes: U7U_RS07965

8. 2-Deoxy-D-Ribose 1-Phosphate 1, 5-Phosphomutase Ec:5.4.2.7
   2-Deoxy-D-ribose 1-phosphate <=> 2-deoxy-D-ribose 5-phosphate(2-)  (cytosol)
   Genes: U7U_RS13700

9. glucose 6-phosphate dehydrogenase
   D-Glucose 6-phosphate + NADP+ => 6-phospho-D-glucono-1,5-lactone + H+ + NADPH  (cytosol)
   Genes: U7U_RS07035

10. 6-Phosphogluconolactonase, EC 3.1.1.31
   6-phospho-D-glucono-1,5-lactone + H2O => 6-Phospho-D-gluconate + H+  (cytosol)
   Genes: 1158488.3.1031_32.peg

11. Phosphogluconate Dehydrogenase, EC 1.1.1.351, 1.1.1.44
   6-Phospho-D-gluconate + NADP+ => CO2 + NADPH + D-ribulose 5-phosphate(2-)  (cytosol)
   Genes: 1158488.3.625_18.peg

12. Ribulose 5-Phosphate 3-Epimerase, EC 5.1.3.1
   D-ribulose 5-phosphate(2-) <=> D-xylulose 5-phosphate(2-)  (cytosol)
   Genes: U7U_RS05635

13. Ribose-5-Phosphate Isomerase, EC 5.3.1.6
   alpha-D-Ribose 5-phosphate <=> D-ribulose 5-phosphate(2-)  (cytosol)
   Genes: U7U_RS11200

14. gluconokinase, EC 2.7.1.12
   ATP + D-gluconate => 6-Phospho-D-gluconate + ADP + H+  (cytosol)
   Genes: U7U_RS12020

15. Phosphopentomutase, EC 5.4.2.-, 5.4.2.2, 5.4.2.7
   alpha-D-Ribose 1-phosphate <=> alpha-D-Ribose 5-phosphate  (cytosol)
   Genes: U7U_RS13700

16. Phosphoribosylpyrophosphate Synthetase, EC 2.7.6.1
   ATP + alpha-D-Ribose 5-phosphate <=> AMP + H+ + 5-Phospho-alpha-D-ribose 1-diphosphate  (cytosol)
   Genes: U7U_RS15350

17. Ribokinase, EC 2.7.1.15
   ATP + D-ribose => ADP + H+ + alpha-D-Ribose 5-phosphate  (cytosol)
   Genes: U7U_RS14335

18. D-Ribulokinase, EC 2.7.1.47
   ATP + D-ribulose => ADP + H+ + D-ribulose 5-phosphate(2-)  (cytosol)
   Genes: U7U_RS15635

19. L-ribulokinase (L-ribulose), EC 2.7.1.16
   ATP + L-Ribulose => ADP + H+ + L-Ribulose 5-phosphate  (cytosol)
   Genes: U7U_RS15635

20. Xylitol Dehydrogenase (D-Xyulose-Forming), EC 1.1.1.9
   NAD+ + xylitol <=> H+ + NADH + D-xylulose  (cytosol)
   Genes: U7U_RS14275 or U7U_RS14255

Genes: U7U_RS14335, U7U_RS13695, U7U_RS10230, U7U_RS10170, U7U_RS12525, U7U_RS07035, 1158488.3.625_18.peg, U7U_RS12020, U7U_RS07965, 1158488.3.1031_32.peg, U7U_RS13700, U7U_RS15350, U7U_RS15635, U7U_RS05635, U7U_RS11200, 1158488.3.888_41.peg, 1158488.3.456_42.peg, U7U_RS14275, U7U_RS14255